One subsystem of Path2Models BMID000000141604, a genome-scale metabolic model of Salinispora tropica (strain ATCC BAA-916 / DSM 44818 / CNB-440): 31 reactions and 90 genes.
The model assigns no subsystems; reactions are grouped by the KEGG pathway of their KEGG reaction, so a group may be only a fragment of its pathway. Arrows are two-way because the pipeline did not curate directions.

1. Succinate:CoA ligase (ADP-forming), EC 6.2.1.4, 6.2.1.5
   ADP + phosphate + succinyl-CoA(5-) <=> CoA + succinate(2-) + ATP  (intracellular)
   Genes: sucD or sucC

2. Succinate:(acceptor) oxidoreductase, EC 1.3.5.1, 1.3.99.1
   H(+) + succinate(2-) + FAD <=> H(+) + FADH2 + fumarate(2-)  (intracellular)
   Genes: STROP_RS08615 or STROP_RS08620 or STROP_RS08625 or STROP_RS18945 or STROP_RS18950

3. (S)-malate hydro-lyase (fumarate-forming), EC 4.2.1.2
   H2O + fumarate(2-) <=> (S)-malate  (intracellular)
   Genes: STROP_RS21400 or STROP_RS21410 or MetaCyc_GI49_4299_MONOMER

4. (S)-malate:NAD+ oxidoreductase, EC 1.1.1.299, 1.1.1.37, 1.1.1.38
   H(+) + NADH(2-) + oxaloacetate <=> NAD(+) + (S)-malate  (intracellular)
   Genes: STROP_RS19080 or MetaCyc_GI49_3886_MONOMER

5. succinyl-CoA:malate CoA-transferase, EC 2.8.3.-
   succinyl-CoA(5-) + (S)-malate <=> (S)-malyl-CoA + succinate(2-)  (intracellular)
   Genes: sucD or sucC

6. 5-methyltetrahydrofolate:NAD+ oxidoreductase, EC 1.5.1.20
   H(+) + NADH(2-) + (6R)-5,10-methylenetetrahydrofolate <=> 5-methyltetrahydrofolate(2-) + NAD(+)  (intracellular)
   Genes: metF or MetaCyc_GI49_3286_MONOMER

7. (S)-3-Hydroxybutanoyl-CoA:NAD+ oxidoreductase, EC 1.1.1.157, 1.1.1.211, 1.1.1.35
   H(+) + NADH(2-) + acetoacetyl-CoA(4-) <=> (S)-3-hydroxybutanoyl-CoA(4-) + NAD(+)  (intracellular)
   Genes: STROP_RS00820 or STROP_RS18190 or STROP_RS18220

8. (S)-3-Hydroxybutanoyl-CoA hydro-lyase, EC 4.2.1.-, 4.2.1.116, 4.2.1.17, 4.2.1.55
   H2O + crotonoyl-CoA(4-) <=> (S)-3-hydroxybutanoyl-CoA(4-)  (intracellular)
   Genes: STROP_RS13105 or STROP_RS13165 or STROP_RS13280 or STROP_RS22455 or MetaCyc_GI49_168_MONOMER or MetaCyc_GI49_249_MONOMER or MetaCyc_GI49_719_MONOMER or MetaCyc_GI49_787_MONOMER or MetaCyc_GI49_1176_MONOMER or MetaCyc_GI49_1227_MONOMER or MetaCyc_GI49_3107_MONOMER or MetaCyc_GI49_3499_MONOMER

9. isocitrate hydro-lyase (cis-aconitate-forming), EC 4.2.1.3
   H2O + cis-aconitate(3-) <=> isocitrate(3-)  (intracellular)
   Genes: STROP_RS15330

10. Isocitrate:NADP+ oxidoreductase (decarboxylating), EC 1.1.1.42
   CO(2) + 2-oxoglutarate + NADPH <=> NADP(+) + isocitrate(3-)  (intracellular)
   Genes: STROP_RS19075

11. 3-oxopropanoate:NADP+ oxidoreductase (CoA-malonylating), EC 1.2.1.-, 1.2.1.18, 1.2.1.75
   H(+) + malonyl-CoA(5-) + NADPH <=> CoA + 3-oxopropanoate + NADP(+)  (intracellular)
   Genes: STROP_RS14985

12. 5,10-methylenetetrahydrofolate:NADP+ oxidoreductase, EC 1.5.1.5
   (6R)-5,10-methylenetetrahydrofolate + NADP(+) <=> (6R)-5,10-methenyltetrahydrofolate + NADPH  (intracellular)
   Genes: STROP_RS11450 or STROP_RS19085 or MetaCyc_GI49_3844_MONOMER

13. 5,10-Methenyltetrahydrofolate 5-hydrolase (decyclizing), EC 3.5.4.9, 6.3.4.3
   H2O + (6R)-5,10-methenyltetrahydrofolate <=> H(+) + 10-formyltetrahydrofolate(2-)  (intracellular)
   Genes: STROP_RS11450 or STROP_RS19085 or MetaCyc_GI49_2310_MONOMER or MetaCyc_GI49_3844_MONOMER

14. Formate:tetrahydrofolate ligase (ADP-forming), EC 3.5.4.9, 6.3.4.3
   ATP + formate + (6S)-5,6,7,8-tetrahydrofolate <=> 10-formyltetrahydrofolate(2-) + ADP + phosphate  (intracellular)
   Genes: purH or purN

15. citrate hydro-lyase (cis-aconitate-forming), EC 4.2.1.3, 4.2.1.4
   H2O + cis-aconitate(3-) <=> citrate  (intracellular)
   Genes: STROP_RS15330 or MetaCyc_GI49_3097_MONOMER

16. acetyl-CoA:oxaloacetate C-acetyltransferase [(pro-S)-carboxymethyl-forming, ADP-phosphorylating], EC 2.3.3.8, 4.1.3.6
   CoA + citrate + ATP <=> acetyl-CoA(4-) + oxaloacetate + ADP + phosphate  (intracellular)
   Genes: STROP_RS02140 or STROP_RS10750 or STROP_RS02320 or STROP_RS03650 or STROP_RS08665

17. Acetate:CoA ligase (AMP-forming), EC 6.2.1.1
   diphosphate(3-) + AMP + acetyl-CoA(4-) <=> CoA + acetate + ATP  (intracellular)
   Genes: acs or MetaCyc_GI49_952_MONOMER or MetaCyc_GI49_4096_MONOMER

18. ATP:acetate phosphotransferase, EC 2.7.2.1, 2.7.2.15
   acetyl phosphate(2-) + ADP <=> acetate + ATP  (intracellular)
   Genes: STROP_RS18560 or MetaCyc_GI49_3740_MONOMER

19. Acetyl-CoA:acetyl-CoA C-acetyltransferase, EC 2.3.1.16, 2.3.1.9
   CoA + acetoacetyl-CoA(4-) <=> 2 acetyl-CoA(4-)  (intracellular)
   Genes: STROP_RS00710 or STROP_RS04605 or STROP_RS13125 or STROP_RS13150 or STROP_RS13300 or STROP_RS14060 or STROP_RS18150

20. acetyl-CoA:phosphate acetyltransferase, EC 2.3.1.8
   CoA + acetyl phosphate(2-) <=> acetyl-CoA(4-) + phosphate  (intracellular)
   Genes: pta or MetaCyc_GI49_3739_MONOMER

21. Acetyl-CoA:carbon-dioxide ligase (ADP-forming), EC 6.4.1.2
   H(+) + malonyl-CoA(5-) + ADP + phosphate <=> acetyl-CoA(4-) + ATP + bicarbonate  (intracellular)
   Genes: STROP_RS00125 or STROP_RS12600 or accB or STROP_RS12610 or STROP_RS04300

22. Propanoyl-CoA:carbon-dioxide ligase (ADP-forming), EC 6.4.1.3
   H(+) + (S)-methylmalonyl-CoA(5-) + ADP + phosphate <=> ATP + bicarbonate + propionyl-CoA(4-)  (intracellular)
   Genes: STROP_RS04340 or STROP_RS21830

23. pyruvate:ferredoxin 2-oxidoreductase (CoA-acetylating), EC 1.2.7.-, 1.2.7.1
   H(+) + CO(2) + reduced ferredoxin + acetyl-CoA(4-) <=> CoA + oxidized ferredoxin + pyruvate  (intracellular)
   Genes: STROP_RS00530 or STROP_RS00535 or pdhA or STROP_RS04240 or STROP_RS06155 or pdhA or STROP_RS10560 or STROP_RS10565 or STROP_RS12515 or lpdA or aceE

24. 2-oxoglutarate:ferredoxin oxidoreductase (decarboxylating), EC 1.2.7.3
   2 H(+) + CO(2) + 2 reduced ferredoxin + succinyl-CoA(5-) <=> CoA + 2 oxidized ferredoxin + 2-oxoglutarate  (intracellular)
   Genes: STROP_RS03530 or STROP_RS03535 or STROP_RS04240 or lpdA or sucB or STROP_RS18545

25. ATP:pyruvate,phosphate phosphotransferase, EC 2.7.9.1
   pyruvate + ATP + phosphate <=> H(+) + diphosphate(3-) + AMP + phosphoenolpyruvate  (intracellular)
   Genes: ppdK or MetaCyc_GI49_3469_MONOMER

26. phosphate:oxaloacetate carboxy-lyase (adding phosphate;phosphoenolpyruvate-forming), EC 4.1.1.31
   H(+) + oxaloacetate + phosphate <=> CO(2) + H2O + phosphoenolpyruvate  (intracellular)
   Genes: ppc or STROP_RS04365

27. ATP:pyruvate,water phosphotransferase, EC 2.7.9.2
   H2O + pyruvate + ATP <=> 2 H(+) + AMP + phosphoenolpyruvate + phosphate  (intracellular)
   Genes: pyk or MetaCyc_GI49_4198_MONOMER

28. (3S)-citryl-CoA oxaloacetate-lyase (acetyl-CoA-forming), EC 4.1.3.34
   acetyl-CoA(4-) + oxaloacetate <=> (3S)-citryl-CoA(6-)  (intracellular)
   Genes: MetaCyc_GI49_735_MONOMER

29. (R)-Methylmalonyl-CoA CoA-carbonylmutase, EC 5.4.99.2
   succinyl-CoA(5-) <=> (R)-methylmalonyl-CoA(5-)  (intracellular)
   Genes: STROP_RS04215 or STROP_RS18140 or STROP_RS19185

30. Methylmalonyl-CoA epimerase, EC 5.1.99.1
   (R)-methylmalonyl-CoA(5-) <=> (S)-methylmalonyl-CoA(5-)  (intracellular)
   Genes: mce

31. 3-Hydroxypropionyl-CoA hydro-lyase, EC 4.2.1.116, 4.2.1.17
   H2O + acryloyl-CoA(4-) <=> 3-hydroxypropanoyl-CoA(4-)  (intracellular)
   Genes: STROP_RS13105 or STROP_RS13165 or STROP_RS13280 or STROP_RS22455

Genes: acs, MetaCyc_GI49_952_MONOMER, MetaCyc_GI49_4096_MONOMER, STROP_RS03530, STROP_RS03535, STROP_RS04240, lpdA, sucB, STROP_RS18545, sucD, sucC, STROP_RS21400, STROP_RS21410, MetaCyc_GI49_4299_MONOMER, STROP_RS15330, MetaCyc_GI49_3097_MONOMER, STROP_RS19080, MetaCyc_GI49_3886_MONOMER, STROP_RS13105, STROP_RS13165, STROP_RS13280, STROP_RS22455, MetaCyc_GI49_168_MONOMER, MetaCyc_GI49_249_MONOMER, MetaCyc_GI49_719_MONOMER, MetaCyc_GI49_787_MONOMER, MetaCyc_GI49_1176_MONOMER, MetaCyc_GI49_1227_MONOMER, MetaCyc_GI49_3107_MONOMER, MetaCyc_GI49_3499_MONOMER, STROP_RS00710, STROP_RS04605, STROP_RS13125, STROP_RS13150, STROP_RS13300, STROP_RS14060, STROP_RS18150, STROP_RS04215, STROP_RS18140, STROP_RS19185, mce, STROP_RS04340, STROP_RS21830, pta, MetaCyc_GI49_3739_MONOMER, STROP_RS18560, MetaCyc_GI49_3740_MONOMER, STROP_RS19075, ppc, STROP_RS04365, ppdK, MetaCyc_GI49_3469_MONOMER, STROP_RS00125, STROP_RS12600, accB, STROP_RS12610, STROP_RS04300, STROP_RS14985, STROP_RS08615, STROP_RS08620, STROP_RS08625, STROP_RS18945, STROP_RS18950, metF, MetaCyc_GI49_3286_MONOMER, STROP_RS11450, STROP_RS19085, MetaCyc_GI49_2310_MONOMER, MetaCyc_GI49_3844_MONOMER, STROP_RS00820, STROP_RS18190, STROP_RS18220, purH, purN, STROP_RS00530, STROP_RS00535, pdhA, STROP_RS06155, STROP_RS10560, STROP_RS10565, STROP_RS12515, aceE, STROP_RS02140, STROP_RS10750, STROP_RS02320, STROP_RS03650, STROP_RS08665, pyk, MetaCyc_GI49_4198_MONOMER, MetaCyc_GI49_735_MONOMER

Subsystem: Carbon fixation pathways in prokaryotes